Urea cycle in Klebsiella pneumoniae UHKPC01
Subsystem of AGORA2 Klebsiella pneumoniae UHKPC01, a genome-scale metabolic model of Klebsiella pneumoniae UHKPC01, version 2.01. It holds 8 reactions and 18 genes.
Reactions are grouped by the subsystem they have in other AGORA2 strains.

1. N-acetylglutamate synthase, EC 2.3.1.1
   Acetyl-CoA + L-glutamate -> N-acetyl-L-glutamate(2-) + CoA + H+  (cytoplasm)
   Genes: 1284811.3.3058_1.peg

2. Acetylornithine deacetylase, reversible, EC 3.5.1.14, 3.5.1.16
   N(2)-acetyl-L-ornithine + H2O <-> Acetate + Ornithine  (cytoplasm)
   Genes: 1284811.3.2127.peg or 1284811.3.2297_10.peg or 1284811.3.3207_10.peg or 1284811.3.3828_14.peg or 1284811.3.767_14.peg

3. Glycine Amidinotransferase, Cytosolic, EC 2.1.4.1
   L-arginine + Glycine <-> guanidinoacetic acid + Ornithine  (cytoplasm)
   Genes: HK56_RS22060 or WP_002887897.1 or HK56_RS13675 or HK56_RS07275 or WP_002913732.1

4. ornithine carbamoyltransferase, EC 2.1.3.3
   Carbamoyl phosphate + Ornithine <-> L-citrulline + H+ + phosphate  (cytoplasm)
   Genes: 1284811.3.4415_21.peg

5. Ornithine Decarboxylase, EC 4.1.1.17
   H+ + Ornithine -> CO2 + Putrescine  (cytoplasm)
   Genes: WP_004151766.1 or HK56_RS26250 or HK56_RS11655 or WP_002915990.1

6. Spermidine Synthase, EC 2.5.1.16
   S-Adenosylmethioninamine + Putrescine -> 5-Methylthioadenosine + H+ + Spermidine  (cytoplasm)
   Genes: HK56_RS14295

7. N-acetyl-g-glutamyl-phosphate reductase, EC 1.2.1.38
   2-acetamido-5-oxopentanoate + NADP+ + phosphate <-> N-acetyl-L-gamma-glutamyl phosphate(3-) + H+ + NADPH  (cytoplasm)
   Genes: 1284811.3.983_5.peg

8. L-Glutamate 5-Semialdehyde Dehydratase (Spontaneous)
   L-Glutamate 5-semialdehyde -> 1-Pyrroline-5-carboxylate + H2O + H+  (cytoplasm)